One subsystem of iJL197 (jclachance/iJL208), a genome-scale metabolic model of an organism or community that the file does not name: 14 reactions and 11 genes.

1. Cobalt transport via ABC system
   ATP [cytosol] + Co2+ [extracellular space] + H2O [cytosol] => ADP [cytosol] + Co2+ [cytosol] + H+ [cytosol] + Phosphate [cytosol]
   Genes: Mfl152 and Mfl153 and cbiQ

2. chlorideion transport out via diffusion
   Chloride [extracellular space] <=> Chloride [cytosol]

3. Copper export via ATPase, EC 3.6.3, 3.6.3.4
   ATP [cytosol] + Cu2+ [cytosol] + H2O [cytosol] => ADP [cytosol] + Cu2+ [extracellular space] + H+ [cytosol] + Phosphate [cytosol]
   Genes: mgtA Closed in the default model.

4. potassium reversible transport  via proton symport
   H+ [extracellular space] + potassium [extracellular space] <=> H+ [cytosol] + potassium [cytosol]
   Genes: Mfl165 and Mfl164

5. magnesium transport via ABC system, EC 3.6.3.2
   ATP [cytosol] + H2O [cytosol] + magnesium [extracellular space] => ADP [cytosol] + H+ [cytosol] + magnesium [cytosol] + Phosphate [cytosol]
   Genes: Mfl217 or mgtA or mgtA

6. Ammonia reversible transport
   Ammonium [extracellular space] <=> Ammonium [cytosol]

7. phosphate transport via ABC system, EC 3.6.3.27
   ATP [cytosol] + H2O [cytosol] + Phosphate [extracellular space] => ADP [cytosol] + H+ [cytosol] + 2 Phosphate [cytosol]
   Genes: Mfl233 and Mfl234 and pstB

8. inorganic diphosphatase, EC 3.6.1.1
   H2O + Diphosphate => H+ + 2 Phosphate  (cytosol)
   Genes: ppa

9. Zinc transport via ABC system, EC 3.6.3.5
   ATP [cytosol] + H2O [cytosol] + Zinc [extracellular space] => ADP [cytosol] + H+ [cytosol] + Phosphate [cytosol] + Zinc [cytosol]

10. Calcium transport
   Calcium [extracellular space] <=> Calcium [cytosol]

11. Mn2+ transport
   Mn2+ [extracellular space] <=> Mn2+ [cytosol]

12. Molybdate transport
   Molybdate [extracellular space] <=> Molybdate [cytosol]

13. Sodium transport
   Sodium [extracellular space] <=> Sodium [cytosol]

14. Nickel transport
   Nickel [extracellular space] <=> Nickel [cytosol]
   Genes: Mfl217

Genes: Mfl152, Mfl153, cbiQ, mgtA, Mfl165, Mfl164, Mfl217, Mfl233, Mfl234, pstB, ppa

Subsystem: Inorganic Ion Transport and Metabolism